A KEGG organism pathway
Organism: Novosphingobium aromaticivorans (Prokaryotes > Bacteria > Alphaproteobacteria > Novosphingobium) (part 5 of 8)
Derived from the reference map by orthology, which does not show that the pathway is active here.

Reaction sequence 83 (genes listed for only part of it)
Step 3: 3-Deoxy-D-manno-octulosonate 8-phosphate <=> 3-Deoxy-D-manno-octulosonate. Reaction R03350. No gene is listed for this step.
Step 4: 3-Deoxy-D-manno-octulosonate <=> CMP-3-deoxy-D-manno-octulosonate. CTP + 3-Deoxy-D-manno-octulosonate <=> Diphosphate + CMP-3-deoxy-D-manno-octulosonate (R03351, EC 2.7.7.38). Catalysed by 3-deoxy-manno-octulosonate cytidylyltransferase (CMP-KDO synthetase): Saro_1284.

Reaction sequence 84 (genes listed for only part of it)
Step 1: Tetrahydrofolate <=> 5,10-Methylenetetrahydrofolate. Reaction R00945 (Saro_2240), as in step 1 of reaction sequence 71.
Step 2: 5,10-Methylenetetrahydrofolate <=> 5,10-Methenyltetrahydrofolate. 5,10-Methylenetetrahydrofolate + NADP+ <=> 5,10-Methenyltetrahydrofolate + NADPH (R01220, EC 1.5.1.5). Catalysed by methylenetetrahydrofolate dehydrogenase (NADP+) / methenyltetrahydrofolate cyclohydrolase: Saro_3300, Saro_3791.
Step 3: 5,10-Methenyltetrahydrofolate <=> 10-Formyltetrahydrofolate. 5,10-Methenyltetrahydrofolate + H2O <=> 10-Formyltetrahydrofolate + H+ (R01655, EC 3.5.4.9). Catalysed by methylenetetrahydrofolate dehydrogenase (NADP+) / methenyltetrahydrofolate cyclohydrolase: Saro_3300, Saro_3791.
Step 4: 10-Formyltetrahydrofolate <=> Tetrahydrofolate. Reaction R00943. No gene is listed for this step.

Reaction sequence 85 (genes listed for only part of it)
Step 1: Pyruvate <=> (R)-2-Methylmalate. Reaction R07399. No gene is listed for this step.
Step 2: (R)-2-Methylmalate <=> 2-Methylmaleate. (R)-2-Methylmalate <=> 2-Methylmaleate + H2O (R03896, EC 4.2.1.35). Catalysed by 3-isopropylmalate/(R)-2-methylmalate dehydratase large subunit: Saro_1170; 3-isopropylmalate/(R)-2-methylmalate dehydratase small subunit: Saro_1173.
Step 3: 2-Methylmaleate <=> D-erythro-3-Methylmalate. 2-Methylmaleate + H2O <=> D-erythro-3-Methylmalate (R03898, EC 4.2.1.35). Catalysed by 3-isopropylmalate/(R)-2-methylmalate dehydratase large subunit: Saro_1170; 3-isopropylmalate/(R)-2-methylmalate dehydratase small subunit: Saro_1173.
Step 4: D-erythro-3-Methylmalate <=> 2-Oxobutanoate. 2-Oxobutanoate + CO2 + NADH + H+ <=> D-erythro-3-Methylmalate + NAD+ (R00994, EC 1.1.1.85). Catalysed by 3-isopropylmalate dehydrogenase: Saro_2662.

Reaction sequence 86
Step 1: Toluene <=> Benzyl alcohol. Benzyl alcohol + 2 Oxidized ferredoxin + H2O <=> Toluene + Oxygen + 2 Reduced ferredoxin + 2 H+ (R02550, EC 1.14.15.26). Catalysed by toluene methyl-monooxygenase: Saro_3845; toluene methyl-monooxygenase electron transfer component: Saro_3846.
Step 2: Benzyl alcohol <=> Benzaldehyde. Benzyl alcohol + NAD+ <=> Benzaldehyde + NADH + H+ (R01763, EC 1.1.1.90). Catalysed by aryl-alcohol dehydrogenase: Saro_2504, Saro_3899.
Step 3: Benzaldehyde <=> Benzoate. Benzaldehyde + NAD+ + H2O <=> Benzoate + NADH + H+ (R01419, EC 1.2.1.28). Catalysed by benzaldehyde dehydrogenase (NAD): Saro_1668.

Reaction sequence 87 (genes listed for only part of it)
Step 1: L-Arginine <=> N2-Succinyl-L-arginine. Succinyl-CoA + L-Arginine <=> CoA + N2-Succinyl-L-arginine (R00832, EC 2.3.1.109). Catalysed by arginine N-succinyltransferase: Saro_0883.
Step 2: N2-Succinyl-L-arginine <=> N2-Succinyl-L-ornithine. N2-Succinyl-L-arginine + 2 H2O <=> N2-Succinyl-L-ornithine + CO2 + 2 Ammonia (R04189, EC 3.5.3.23). Catalysed by succinylarginine dihydrolase: Saro_0882.
Step 3: N2-Succinyl-L-ornithine <=> N-Succinyl-L-glutamate 5-semialdehyde. Reaction R04217. No gene is listed for this step.
Step 4: N-Succinyl-L-glutamate 5-semialdehyde <=> N-Succinyl-L-glutamate. N-Succinyl-L-glutamate 5-semialdehyde + NAD+ + H2O <=> N-Succinyl-L-glutamate + NADH + H+ (R05049, EC 1.2.1.71). Catalysed by succinylglutamic semialdehyde dehydrogenase: Saro_0939.
Step 5: N-Succinyl-L-glutamate <=> L-Glutamate. Reaction R00411. No gene is listed for this step.

Reaction sequence 88 (genes listed for only part of it)
Step 1: 5-(2-Hydroxyethyl)-4-methylthiazole <=> 4-Methyl-5-(2-phosphooxyethyl)thiazole. Reaction R04448. No gene is listed for this step.
Step 2: New starting compound: 4-Amino-5-hydroxymethyl-2-methylpyrimidine <=> 4-Amino-2-methyl-5-(phosphooxymethyl)pyrimidine. ATP + 4-Amino-5-hydroxymethyl-2-methylpyrimidine <=> ADP + 4-Amino-2-methyl-5-(phosphooxymethyl)pyrimidine (R03471, EC 2.7.1.49). Catalysed by hydroxymethylpyrimidine/phosphomethylpyrimidine kinase: Saro_0479.
Step 3: 4-Amino-2-methyl-5-(phosphooxymethyl)pyrimidine <=> 4-Amino-5-hydroxymethyl-2-methylpyrimidine diphosphate. Reaction R04509 (Saro_0479), as in step 7 of reaction sequence 73.
Step 4: 4-Amino-5-hydroxymethyl-2-methylpyrimidine diphosphate + 4-Methyl-5-(2-phosphooxyethyl)thiazole <=> Thiamin monophosphate. 4-Amino-5-hydroxymethyl-2-methylpyrimidine diphosphate + 4-Methyl-5-(2-phosphooxyethyl)thiazole <=> Diphosphate + Thiamin monophosphate (R03223, EC 2.5.1.3). Catalysed by thiamine-phosphate pyrophosphorylase: Saro_0434, Saro_1962.

Reaction sequence 89 (genes listed for only part of it)
Step 1: Dimethylallyl diphosphate + Isopentenyl diphosphate <=> Geranyl diphosphate. Dimethylallyl diphosphate + Isopentenyl diphosphate <=> Diphosphate + Geranyl diphosphate (R01658, EC 2.5.1.1). Catalysed by farnesyl diphosphate synthase: Saro_2253.
Step 2: Geranyl diphosphate + Isopentenyl diphosphate <=> trans,trans-Farnesyl diphosphate. Geranyl diphosphate + Isopentenyl diphosphate <=> Diphosphate + trans,trans-Farnesyl diphosphate (R02003, EC 2.5.1.10). Catalysed by farnesyl diphosphate synthase: Saro_2253.
Step 3: trans,trans-Farnesyl diphosphate + Isopentenyl diphosphate <=> Geranylgeranyl diphosphate. Reaction R02061. No gene is listed for this step.

Reaction sequence 90 (genes listed for only part of it)
Step 1: L-Methionine <=> S-Adenosyl-L-methionine. Orthophosphate + Diphosphate + S-Adenosyl-L-methionine <=> ATP + L-Methionine + H2O (R00177, EC 2.5.1.6). Catalysed by S-adenosylmethionine synthetase: Saro_0284.
Step 2: S-Adenosyl-L-methionine <=> S-Adenosyl-L-homocysteine. Reaction R04858. No gene is listed for this step.
Step 3: S-Adenosyl-L-homocysteine <=> L-Homocysteine. S-Adenosyl-L-homocysteine + H2O <=> Adenosine + L-Homocysteine (R00192, EC 3.13.2.1). Catalysed by adenosylhomocysteinase: Saro_2003.
Step 4: L-Serine + L-Homocysteine <=> L-Cystathionine. Reaction R01290. No gene is listed for this step.

Reaction sequence 91 (genes listed for only part of it)
Step 1: Palmitoyl-CoA + L-Serine <=> 3-Dehydrosphinganine. Palmitoyl-CoA + L-Serine <=> 3-Dehydrosphinganine + CoA + CO2 (R01281, EC 2.3.1.50). Catalysed by serine palmitoyltransferase: Saro_3111.
Step 2: 3-Dehydrosphinganine <=> Sphinganine. Sphinganine + NADP+ <=> 3-Dehydrosphinganine + NADPH + H+ (R02978, EC 1.1.1.102). Catalysed by 3-dehydrosphinganine reductase: Saro_0252.
Step 3: Sphinganine <=> Dihydroceramide. Reaction R06517. No gene is listed for this step.
Step 4: Dihydroceramide <=> N-Acylsphingosine. Reaction R06519. No gene is listed for this step.

Reaction sequence 92
Step 1: Starch <=> D-Glucose 1-phosphate. Starch + Orthophosphate <=> Amylose + D-Glucose 1-phosphate (R02111, EC 2.4.1.1). Catalysed by glycogen phosphorylase: Saro_1659; glycogen debranching enzyme: Saro_1654.
Step 2: D-Glucose 1-phosphate <=> D-Glucose 6-phosphate (R08639, EC 5.4.2.2). Catalysed by phosphoglucomutase: Saro_1655.

Reaction sequence 93 (genes listed for only part of it)
Step 1: GMP <=> Guanosine. GMP + H2O <=> Guanosine + Orthophosphate (R01227, EC 3.1.3.5). Catalysed by 5'-nucleotidase: Saro_0559.
Step 2: Guanosine <=> Guanine. Guanosine + Orthophosphate <=> Guanine + alpha-D-Ribose 1-phosphate (R02147, EC 2.4.2.1). Catalysed by purine-nucleoside/S-methyl-5'-thioadenosine phosphorylase / adenosine deaminase: Saro_3271.
Step 3: Guanine <=> Xanthine. Reaction R01676. No gene is listed for this step.
Step 4: Xanthine <=> Urate. Reaction R02103 or R02107. No gene is listed for this step.

Reaction sequence 94 (genes listed for only part of it)
Step 1: UDP-N-acetyl-alpha-D-glucosamine <=> UDP-N-acetyl-2-amino-2-deoxy-D-glucuronate. UDP-N-acetyl-alpha-D-glucosamine + 2 NAD+ + H2O <=> UDP-N-acetyl-2-amino-2-deoxy-D-glucuronate + 2 NADH + 2 H+ (R00421, EC 1.1.1.136). Catalysed by UDP-N-acetyl-D-glucosamine/UDP-N-acetyl-D-galactosamine dehydrogenase: Saro_3150.
Step 2: UDP-N-acetyl-2-amino-2-deoxy-D-glucuronate <=> UDP-N-acetyl-D-galactosaminuronic acid. Reaction R08706. No gene is listed for this step.
Step 3: From the substrate of step 1: UDP-N-acetyl-alpha-D-glucosamine <=> UDP-N-acetyl-D-galactosamine. Reaction R00418. No gene is listed for this step.
Step 4: UDP-N-acetyl-D-galactosamine <=> UDP-N-acetyl-D-galactosaminuronic acid. UDP-N-acetyl-D-galactosamine + 2 NAD+ + H2O <=> UDP-N-acetyl-D-galactosaminuronic acid + 2 NADH + 2 H+ (R06894, EC 1.1.1.-). Catalysed by UDP-N-acetyl-D-glucosamine/UDP-N-acetyl-D-galactosamine dehydrogenase: Saro_3150.

Reaction sequence 95 (genes listed for only part of it)
Step 1: Lycopene <=> delta-Carotene. Reaction R06963. No gene is listed for this step.
Step 2: delta-Carotene <=> alpha-Carotene (R06962, EC 5.5.1.19). Catalysed by lycopene beta-cyclase: Saro_1817.
Step 3: alpha-Carotene <=> Zeinoxanthin. alpha-Carotene + 2 Reduced ferredoxin + H+ + Oxygen <=> Zeinoxanthin + 2 Oxidized ferredoxin + H2O (R07530, EC 1.14.15.24). Catalysed by beta-carotene 3-hydroxylase: Saro_1168.
Step 4: Zeinoxanthin <=> Lutein. Reaction R07531. No gene is listed for this step.

Reaction sequence 96 (genes listed for only part of it)
Step 1: 1,6-Anhydro-N-acetyl-beta-muramate <=> N-Acetylmuramic acid 6-phosphate. Reaction R12755. No gene is listed for this step.
Step 2: N-Acetylmuramic acid 6-phosphate <=> N-Acetylmuramate. Reaction R11785. No gene is listed for this step.
Step 3: N-Acetylmuramate <=> N-Acetylmuramic acid alpha-1-phosphate. N-Acetylmuramate + ATP <=> N-Acetylmuramic acid alpha-1-phosphate + ADP (R11024, EC 2.7.1.221). Catalysed by N-acetylmuramate 1-kinase: Saro_2000.
Step 4: N-Acetylmuramic acid alpha-1-phosphate <=> UDP-N-acetylmuramate. N-Acetylmuramic acid alpha-1-phosphate + UTP <=> UDP-N-acetylmuramate + Diphosphate (R11025, EC 2.7.7.99). Catalysed by N-acetyl-alpha-D-muramate 1-phosphate uridylyltransferase: Saro_1999.

Further reactions
- Palmitoyl-CoA <=> trans-Hexadec-2-enoyl-CoA. Palmitoyl-CoA + FAD <=> trans-Hexadec-2-enoyl-CoA + FADH2 (R01279, EC 1.3.8.7, 1.3.8.8). Catalysed by acyl-CoA dehydrogenase: Saro_0282, Saro_0996, Saro_1221, Saro_1705, Saro_2511, Saro_3625; long-chain-acyl-CoA dehydrogenase: Saro_0132.
- trans-Hexadec-2-enoyl-CoA <=> (S)-3-Hydroxyhexadecanoyl-CoA. (S)-3-Hydroxyhexadecanoyl-CoA <=> trans-Hexadec-2-enoyl-CoA + H2O (R04738, EC 4.2.1.17). Catalysed by enoyl-CoA hydratase: Saro_0860.
- Tetradecanoyl-CoA <=> trans-Tetradec-2-enoyl-CoA. Tetradecanoyl-CoA + FAD <=> trans-Tetradec-2-enoyl-CoA + FADH2 (R03990, EC 1.3.8.7, 1.3.8.8). Catalysed by acyl-CoA dehydrogenase: Saro_0282, Saro_0996, Saro_1221, Saro_1705, Saro_2511, Saro_3625; long-chain-acyl-CoA dehydrogenase: Saro_0132.
- trans-Tetradec-2-enoyl-CoA <=> (S)-3-Hydroxytetradecanoyl-CoA. (S)-3-Hydroxytetradecanoyl-CoA <=> trans-Tetradec-2-enoyl-CoA + H2O (R04740, EC 4.2.1.17). Catalysed by enoyl-CoA hydratase: Saro_0860.
- Lauroyl-CoA <=> 2-trans-Dodecenoyl-CoA. Lauroyl-CoA + FAD <=> 2-trans-Dodecenoyl-CoA + FADH2 (R03857, EC 1.3.8.7, 1.3.8.8). Catalysed by acyl-CoA dehydrogenase: Saro_0282, Saro_0996, Saro_1221, Saro_1705, Saro_2511, Saro_3625; long-chain-acyl-CoA dehydrogenase: Saro_0132.
- 2-trans-Dodecenoyl-CoA <=> (S)-3-Hydroxydodecanoyl-CoA. (S)-3-Hydroxydodecanoyl-CoA <=> 2-trans-Dodecenoyl-CoA + H2O (R04170, EC 4.2.1.17). Catalysed by enoyl-CoA hydratase: Saro_0860.
- Decanoyl-CoA <=> trans-Dec-2-enoyl-CoA. Decanoyl-CoA + FAD <=> trans-Dec-2-enoyl-CoA + FADH2 (R04754, EC 1.3.8.7, 1.3.8.8). Catalysed by acyl-CoA dehydrogenase: Saro_0282, Saro_0996, Saro_1221, Saro_1705, Saro_2511, Saro_3625; long-chain-acyl-CoA dehydrogenase: Saro_0132.
- trans-Dec-2-enoyl-CoA <=> (S)-Hydroxydecanoyl-CoA. (S)-Hydroxydecanoyl-CoA <=> trans-Dec-2-enoyl-CoA + H2O (R04744, EC 4.2.1.17). Catalysed by enoyl-CoA hydratase: Saro_0860.
- Octanoyl-CoA <=> trans-Oct-2-enoyl-CoA. Octanoyl-CoA + FAD <=> trans-Oct-2-enoyl-CoA + FADH2 (R03777, EC 1.3.8.7, 1.3.8.8). Catalysed by acyl-CoA dehydrogenase: Saro_0282, Saro_0996, Saro_1221, Saro_1705, Saro_2511, Saro_3625; long-chain-acyl-CoA dehydrogenase: Saro_0132.
- trans-Oct-2-enoyl-CoA <=> (S)-3-Hydroxyoctanoyl-CoA. (S)-3-Hydroxyoctanoyl-CoA <=> trans-Oct-2-enoyl-CoA + H2O (R04746, EC 4.2.1.17). Catalysed by enoyl-CoA hydratase: Saro_0860.
- Hexanoyl-CoA <=> trans-Hex-2-enoyl-CoA. Hexanoyl-CoA + FAD <=> trans-Hex-2-enoyl-CoA + FADH2 (R04751, EC 1.3.8.7, 1.3.8.8). Catalysed by acyl-CoA dehydrogenase: Saro_0282, Saro_0996, Saro_1221, Saro_1705, Saro_2511, Saro_3625; long-chain-acyl-CoA dehydrogenase: Saro_0132.
- trans-Hex-2-enoyl-CoA <=> (S)-Hydroxyhexanoyl-CoA. (S)-Hydroxyhexanoyl-CoA <=> trans-Hex-2-enoyl-CoA + H2O (R04749, EC 4.2.1.17). Catalysed by enoyl-CoA hydratase: Saro_0860.
- 3-Oxohexanoyl-CoA <=> Butanoyl-CoA + Acetyl-CoA. Acetyl-CoA + Butanoyl-CoA <=> CoA + 3-Oxohexanoyl-CoA (R01177, EC 2.3.1.9). Catalysed by acetyl-CoA C-acetyltransferase: Saro_0809, Saro_0867, Saro_1069, Saro_1222, Saro_2306, Saro_2349, Saro_2502, Saro_3758, Saro_3766.
- Butanoyl-CoA <=> Crotonoyl-CoA. Butanoyl-CoA + FAD <=> FADH2 + Crotonoyl-CoA (R01175, EC 1.3.8.7). Catalysed by acyl-CoA dehydrogenase: Saro_0282, Saro_0996, Saro_1221, Saro_1705, Saro_2511, Saro_3625.
- Crotonoyl-CoA <=> (S)-3-Hydroxybutanoyl-CoA. (S)-3-Hydroxybutanoyl-CoA <=> Crotonoyl-CoA + H2O (R03026, EC 4.2.1.17). Catalysed by enoyl-CoA hydratase: Saro_0860.
- Obtusifoliol <=> 4alpha-Methyl-5alpha-ergosta-8,14,24(28)-trien-3beta-ol. Obtusifoliol + 3 [Reduced NADPH---hemoprotein reductase] + 3 Oxygen <=> 4alpha-Methyl-5alpha-ergosta-8,14,24(28)-trien-3beta-ol + Formate + 3 [Oxidized NADPH---hemoprotein reductase] + 4 H2O (R05731, EC 1.14.14.154). Catalysed by sterol 14alpha-demethylase: Saro_3659.
- Delta7-Avenasterol <=> 5-Dehydroavenasterol. Delta7-Avenasterol + 2 Ferrocytochrome b5 + Oxygen + 2 H+ <=> 5-Dehydroavenasterol + 2 Ferricytochrome b5 + 2 H2O (R07486, EC 1.14.19.20). Catalysed by Delta7-sterol 5-desaturase: Saro_0236.
- Episterol <=> 5-Dehydroepisterol. Episterol + 2 Ferrocytochrome b5 + Oxygen + 2 H+ <=> 5-Dehydroepisterol + 2 Ferricytochrome b5 + 2 H2O (R07491, EC 1.14.19.20). Catalysed by Delta7-sterol 5-desaturase: Saro_0236.
- 3-Hydroxypropionyl-CoA <=> Propenoyl-CoA. 3-Hydroxypropionyl-CoA <=> Propenoyl-CoA + H2O (R03045, EC 4.2.1.17). Catalysed by enoyl-CoA hydratase: Saro_0860.
- 2-Methylfumaryl-CoA <=> 3-Methylfumaryl-CoA (R09283, EC 5.4.1.3). Catalysed by 2-methylfumaryl-CoA isomerase: Saro_1223.
- 3-Methylfumaryl-CoA <=> (3S)-Citramalyl-CoA. 3-Methylfumaryl-CoA + H2O <=> (3S)-Citramalyl-CoA (R09282, EC 4.2.1.153). Catalysed by 3-methylfumaryl-CoA hydratase: Saro_3796.
- Lanosterol <=> 4,4-Dimethyl-5alpha-cholesta-8,14,24-trien-3beta-ol. Lanosterol + 3 [Reduced NADPH---hemoprotein reductase] + 3 Oxygen <=> 4,4-Dimethyl-5alpha-cholesta-8,14,24-trien-3beta-ol + Formate + 3 [Oxidized NADPH---hemoprotein reductase] + 4 H2O (R05640, EC 1.14.14.154). Catalysed by sterol 14alpha-demethylase: Saro_3659.
- Lathosterol <=> 7-Dehydrocholesterol. Lathosterol + 2 Ferrocytochrome b5 + Oxygen + 2 H+ <=> 7-Dehydrocholesterol + 2 Ferricytochrome b5 + 2 H2O (R07215, EC 1.14.19.20). Catalysed by Delta7-sterol 5-desaturase: Saro_0236.
- 2-Oxoglutarate <=> L-Glutamate. L-Glutamate + NADP+ + H2O <=> 2-Oxoglutarate + Ammonia + NADPH + H+ (R00248, EC 1.4.1.13, 1.4.1.4). Catalysed by glutamate dehydrogenase (NADP+): Saro_1272; glutamate synthase (NADPH) large chain: Saro_3176; glutamate synthase (NADPH) small chain: Saro_3175.
- 5'-Methylthioadenosine <=> 5-Methylthio-D-ribose. 5'-Methylthioadenosine + H2O <=> Adenine + 5-Methylthio-D-ribose (R01401, EC 3.2.2.9). Catalysed by adenosylhomocysteine nucleosidase: Saro_3294.
- 5'-Methylthioadenosine <=> S-Methyl-5-thio-D-ribose 1-phosphate. 5'-Methylthioadenosine + Orthophosphate <=> Adenine + S-Methyl-5-thio-D-ribose 1-phosphate (R01402, EC 2.4.2.28). Catalysed by purine-nucleoside/S-methyl-5'-thioadenosine phosphorylase / adenosine deaminase: Saro_3271.
- 4-Methylthio-2-oxobutanoic acid <=> L-Methionine. 4-Methylthio-2-oxobutanoic acid + L-Glutamate <=> L-Methionine + 2-Oxoglutarate (R07396, EC 2.6.1.57). Catalysed by aromatic-amino-acid transaminase: Saro_0792.
- trans-Anhydromevalonate 5-phosphate <=> Isopentenyl phosphate. trans-Anhydromevalonate 5-phosphate <=> Isopentenyl phosphate + CO2 (R12895, EC 4.1.1.126). Catalysed by flavin prenyltransferase: Saro_3873.
- Phosphoenolpyruvate <=> Pyruvate. ATP + Pyruvate <=> ADP + Phosphoenolpyruvate (R00200, EC 2.7.1.40). Catalysed by pyruvate kinase: Saro_0432.
- 5-Methylphenazine-1-carboxylate <=> Pyocyanine. 5-Methylphenazine-1-carboxylate + NADH + Oxygen <=> Pyocyanine + NAD+ + CO2 + H2O (R11346, EC 1.14.13.218). Catalysed by 5-methylphenazine-1-carboxylate 1-monooxygenase: Saro_2238.
- Dolichyl phosphate D-mannose + [Protein]-L-serine <=> (Man)1 (Ser/Thr)1. Dolichyl phosphate D-mannose + [Protein]-L-serine <=> Dolichyl phosphate + G13027 (R07620, EC 2.4.1.109). Catalysed by dolichyl-phosphate-mannose-protein mannosyltransferase: Saro_2664.
- 5-Aminopentanoate <=> 5-Oxopentanoate. 5-Aminopentanoate + 2-Oxoglutarate <=> 5-Oxopentanoate + L-Glutamate (R02274, EC 2.6.1.48). Catalysed by 4-aminobutyrate aminotransferase / (S)-3-amino-2-methylpropionate transaminase / 5-aminovalerate transaminase: Saro_2602.
- 5-Oxopentanoate <=> Glutarate. 5-Oxopentanoate + NAD+ + H2O <=> Glutarate + NADH + H+ (R02401, EC 1.2.1.20). Catalysed by succinate-semialdehyde dehydrogenase / glutarate-semialdehyde dehydrogenase: Saro_0797, Saro_2603, Saro_2936, Saro_3872.
- Glutarate <=> Glutaryl-CoA. Glutarate + Succinyl-CoA <=> Glutaryl-CoA + Succinate (R13035, EC 2.8.3.-). Catalysed by glutaryl-CoA transferase: Saro_3621, Saro_3887.
- Glutaryl-CoA <=> Crotonoyl-CoA. Glutaryl-CoA + Electron-transferring flavoprotein <=> Crotonoyl-CoA + Reduced electron-transferring flavoprotein + CO2 (R02488, EC 1.3.8.6). Catalysed by glutaryl-CoA dehydrogenase: Saro_3419.
- 1,4-Dihydroxy-2-naphthoyl-CoA <=> 1,4-Dihydroxy-2-naphthoate. 1,4-Dihydroxy-2-naphthoyl-CoA + H2O <=> 1,4-Dihydroxy-2-naphthoate + CoA (R07262, EC 3.1.2.28). Catalysed by 1,4-dihydroxy-2-naphthoyl-CoA hydrolase: Saro_2347.
- 2-Phosphoglycolate <=> Glycolate. 2-Phosphoglycolate + H2O <=> Glycolate + Orthophosphate (R01334, EC 3.1.3.18). Catalysed by phosphoglycolate phosphatase: Saro_1198, Saro_2839.
- Hydroxypyruvate <=> D-Glycerate. D-Glycerate + NADP+ <=> Hydroxypyruvate + NADPH + H+ (R01392, EC 1.1.1.79, 1.1.1.81). Catalysed by glyoxylate/hydroxypyruvate reductase: Saro_2948.
- Demethylmenaquinol <=> Menaquinol. Demethylmenaquinol + S-Adenosyl-L-methionine <=> Menaquinol + S-Adenosyl-L-homocysteine (R09736, EC 2.1.1.163). Catalysed by demethylmenaquinone methyltransferase / 2-methoxy-6-polyprenyl-1,4-benzoquinol methylase: Saro_0595.
- Xylitol <=> D-Xylulose. Xylitol + NAD+ <=> D-Xylulose + NADH + H+ (R01896, EC 1.1.1.14). Catalysed by L-iditol 2-dehydrogenase: Saro_3643.
- D-Xylulose <=> D-Xylulose 5-phosphate. ATP + D-Xylulose <=> ADP + D-Xylulose 5-phosphate (R01639, EC 2.7.1.17). Catalysed by xylulokinase: Saro_0756.
- Heparan sulfate <=> (GlcA)2 (GlcN)1 (GlcNAc)1 (LIdoA)1 (S)4. Heparan sulfate + H2O <=> Heparan sulfate + G13034 (R07811, EC 3.2.1.166). Catalysed by heparanase: Saro_3674.
- 2-(1,2-Epoxy-1,2-dihydrophenyl)acetyl-CoA <=> 2-Oxepin-2(3H)-ylideneacetyl-CoA (R09837, EC 5.3.3.18). Catalysed by 2-(1,2-epoxy-1,2-dihydrophenyl)acetyl-CoA isomerase: Saro_1897, Saro_3447.
- 3-Oxo-5,6-dehydrosuberyl-CoA <=> 5-Carboxy-2-pentenoyl-CoA. 3-Oxo-5,6-dehydrosuberyl-CoA + CoA <=> 5-Carboxy-2-pentenoyl-CoA + Acetyl-CoA (R09839, EC 2.3.1.223). Catalysed by 2-(1,2-epoxy-1,2-dihydrophenyl)acetyl-CoA isomerase: Saro_1897, Saro_3447.
- 5-Carboxy-2-pentenoyl-CoA <=> (3S)-3-Hydroxyadipyl-CoA. 5-Carboxy-2-pentenoyl-CoA + H2O <=> (3S)-3-Hydroxyadipyl-CoA (R06942, EC 4.2.1.17). Catalysed by enoyl-CoA hydratase: Saro_0860.
- (3S)-3-Hydroxyadipyl-CoA <=> 3-Oxoadipyl-CoA. (3S)-3-Hydroxyadipyl-CoA + NAD+ <=> 3-Oxoadipyl-CoA + NADH + H+ (R06941, EC 1.1.1.157). Catalysed by 3-hydroxybutyryl-CoA dehydrogenase: Saro_0554.
- Coproporphyrin III <=> Fe-coproporphyrin III. Fe-coproporphyrin III + 2 H+ <=> Coproporphyrin III + Fe2+ (R11329, EC 4.99.1.9). Catalysed by protoporphyrin/coproporphyrin ferrochelatase: Saro_3336.
- L-Formylkynurenine <=> L-Kynurenine. L-Formylkynurenine + H2O <=> Formate + L-Kynurenine (R01959, EC 3.5.1.9). Catalysed by arylformamidase: Saro_2682.
- 3-Methoxy-4-hydroxy-5-polyprenylbenzoate <=> 2-Polyprenyl-6-methoxyphenol. 3-Methoxy-4-hydroxy-5-polyprenylbenzoate <=> 2-Polyprenyl-6-methoxyphenol + CO2 (R08772, EC 4.1.1.130). Catalysed by 4-hydroxy-3-methoxy-5-polyprenylbenzoate decarboxylase: Saro_2257.
- L-Galactose <=> L-Galactono-1,4-lactone. L-Galactose + NAD+ <=> L-Galactono-1,4-lactone + NADH + H+ (R07675, EC 1.1.1.122). Catalysed by D-threo-aldose 1-dehydrogenase: Saro_2433.
- Oxaloacetate <=> L-Aspartate. L-Aspartate + 2-Oxoglutarate <=> Oxaloacetate + L-Glutamate (R00355, EC 2.6.1.1). Catalysed by aspartate aminotransferase: Saro_0446.
- Glycine <=> 5-Aminolevulinate. Succinyl-CoA + Glycine <=> 5-Aminolevulinate + CoA + CO2 (R00830, EC 2.3.1.37). Catalysed by 5-aminolevulinate synthase: Saro_1797.
- Sirohydrochlorin <=> Siroheme. Siroheme + 2 H+ <=> Fe2+ + Sirohydrochlorin (R02864, EC 4.99.1.4). Catalysed by uroporphyrin-III C-methyltransferase / precorrin-2 dehydrogenase / sirohydrochlorin ferrochelatase: Saro_2674.
- Anthraniloyl-CoA <=> 2-Methylquinolin-4-ol. Anthraniloyl-CoA + 2 Malonyl-CoA <=> 2-Methylquinolin-4-ol + 3 CO2 + 3 CoA (R12049, EC 2.3.1.-). Catalysed by acyl carrier protein: Saro_1339, Saro_2340, Saro_3110.
- Indoleglycerol phosphate <=> Indole. Indoleglycerol phosphate <=> Indole + D-Glyceraldehyde 3-phosphate (R02340, EC 4.2.1.20). Catalysed by tryptophan synthase alpha chain: Saro_1301; tryptophan synthase beta chain: Saro_1302.
- Acetate <=> Acetyl-CoA. ATP + Acetate + CoA <=> AMP + Diphosphate + Acetyl-CoA (R00235, EC 6.2.1.1). Catalysed by acetyl-CoA synthetase: Saro_2625.
- 2-Aminomuconate semialdehyde <=> 2-Aminomuconate. 2-Aminomuconate semialdehyde + NAD+ + H2O <=> 2-Aminomuconate + H+ + NADH (R03889, EC 1.2.1.32). Catalysed by aminomuconate-semialdehyde/2-hydroxymuconate-6-semialdehyde dehydrogenase: Saro_3855.
- 5,10-Methylenetetrahydrofolate <=> 5-Methyltetrahydrofolate. 5-Methyltetrahydrofolate + NAD+ <=> 5,10-Methylenetetrahydrofolate + NADH + H+ (R07168, EC 1.5.1.54). Catalysed by methylenetetrahydrofolate reductase (NADH): Saro_2860, Saro_3208.
- 2-trans,6-trans-Farnesal <=> Farnesoic acid. 2-trans,6-trans-Farnesal + NAD+ + H2O <=> Farnesoic acid + NADH + H+ (R08146, EC 1.2.1.3). Catalysed by aldehyde dehydrogenase (NAD+): Saro_1104, Saro_1197, Saro_2599, Saro_2801, Saro_2938, Saro_3700.
- Naphthalene <=> cis-1,2-Dihydronaphthalene-1,2-diol. Naphthalene + Oxygen + NADH + H+ <=> cis-1,2-Dihydronaphthalene-1,2-diol + NAD+ (R02968, EC 1.14.12.12). Catalysed by naphthalene 1,2-dioxygenase subunit alpha: Saro_3901.
- 2-Hydroxychromene-2-carboxylate <=> trans-o-Hydroxybenzylidenepyruvate. trans-o-Hydroxybenzylidenepyruvate <=> 2-Hydroxychromene-2-carboxylate (R05137, EC 5.99.1.4). Catalysed by 2-hydroxychromene-2-carboxylate isomerase: Saro_3869.
- trans-o-Hydroxybenzylidenepyruvate <=> Salicylaldehyde. Salicylaldehyde + Pyruvate <=> trans-o-Hydroxybenzylidenepyruvate + H2O (R05136, EC 4.1.2.45). Catalysed by trans-o-hydroxybenzylidenepyruvate hydratase-aldolase: Saro_3836.
- Maleamate <=> Maleic acid. Maleic acid + Ammonia <=> Maleamate + H2O (R03540, EC 3.5.1.107). Catalysed by maleamate amidohydrolase: Saro_0173.
- L-Threonine <=> 2-Oxobutanoate. L-Threonine <=> 2-Oxobutanoate + Ammonia (R00996, EC 4.3.1.19). Catalysed by threonine dehydratase: Saro_1100.
- (Gal)1 (GlcNAc)2 (S)1 <=> (Gal)1 (GlcNAc)1 (S)1. G13074 + H2O <=> G01391 + N-Acetyl-D-glucosamine (R07809, EC 3.2.1.52). Catalysed by hexosaminidase: Saro_2417.
- (Gal)1 (GlcNAc)2 (S)2 <=> (Gal)1 (GlcNAc)1 (S)1. G13073 + H2O <=> G01391 + N-Acetyl-D-glucosamine 6-sulfate (R07810, EC 3.2.1.52). Catalysed by hexosaminidase: Saro_2417.
- S-Adenosyl-L-homocysteine <=> S-Ribosyl-L-homocysteine. S-Adenosyl-L-homocysteine + H2O <=> S-Ribosyl-L-homocysteine + Adenine (R00194, EC 3.2.2.9). Catalysed by adenosylhomocysteine nucleosidase: Saro_3294.
- L-Tryptophan <=> 7-Chloro-L-tryptophan. L-Tryptophan + FADH2 + Cl- + Oxygen + H+ <=> 7-Chloro-L-tryptophan + FAD + 2 H2O (R09570, EC 1.14.19.9). Catalysed by tryptophan 7-halogenase: Saro_1604, Saro_1607, Saro_1882, Saro_1889.
- Ammonia <=> L-Glutamine. ATP + L-Glutamate + Ammonia <=> ADP + Orthophosphate + L-Glutamine (R00253, EC 6.3.1.2). Catalysed by glutamine synthetase: Saro_1108, Saro_2609.
- (2R)-3-Sulfolactate <=> 3-Sulfopyruvate. (2R)-3-Sulfolactate + NAD+ <=> 3-Sulfopyruvate + NADH + H+ (R07136, EC 1.1.1.37). Catalysed by malate dehydrogenase: Saro_1182.
- 3-Oxopropanoate <=> Acetyl-CoA. 3-Oxopropanoate + CoA + NAD+ <=> Acetyl-CoA + CO2 + NADH + H+ (R00705, EC 1.2.1.18, 1.2.1.27). Catalysed by malonate-semialdehyde dehydrogenase (acetylating) / methylmalonate-semialdehyde dehydrogenase: Saro_0855.
- 3-Oxopropanoate <=> Acetyl-CoA. 3-Oxopropanoate + CoA + NADP+ <=> Acetyl-CoA + CO2 + NADPH + H+ (R00706, EC 1.2.1.18). Catalysed by malonate-semialdehyde dehydrogenase (acetylating) / methylmalonate-semialdehyde dehydrogenase: Saro_0855.
- 3,4-Dihydroxyphenylacetate <=> 2-Hydroxy-5-carboxymethylmuconate semialdehyde. 3,4-Dihydroxyphenylacetate + Oxygen <=> 2-Hydroxy-5-carboxymethylmuconate semialdehyde (R03303, EC 1.13.11.15). Catalysed by 3,4-dihydroxyphenylacetate 2,3-dioxygenase: Saro_2607.
- 2-Hydroxy-5-carboxymethylmuconate semialdehyde <=> 5-Carboxymethyl-2-hydroxymuconate. 2-Hydroxy-5-carboxymethylmuconate semialdehyde + NAD+ + H2O <=> 5-Carboxymethyl-2-hydroxymuconate + NADH + H+ (R04418, EC 1.1.1.312, 1.2.1.60). Catalysed by 5-carboxymethyl-2-hydroxymuconic-semialdehyde dehydrogenase: Saro_2610; 2-hydroxy-4-carboxymuconate semialdehyde hemiacetal dehydrogenase: Saro_2811.
- Acetoacetate <=> (R)-3-Hydroxybutanoate. (R)-3-Hydroxybutanoate + NAD+ <=> Acetoacetate + NADH + H+ (R01361, EC 1.1.1.30). Catalysed by 3-hydroxybutyrate dehydrogenase: Saro_1750.
- Uracil <=> (Z)-3-Ureidoacrylate peracid. Uracil + Reduced FMN + Oxygen <=> (Z)-3-Ureidoacrylate peracid + FMN (R09936, EC 1.14.99.46). Catalysed by flavin reductase: Saro_3806.
- (Z)-3-Ureidoacrylate peracid <=> (Z)-3-Peroxyaminoacrylate. (Z)-3-Ureidoacrylate peracid + H2O <=> (Z)-3-Peroxyaminoacrylate + Carbamate (R09947, EC 3.5.1.110). Catalysed by ureidoacrylate peracid hydrolase: Saro_2058.
- L-Serine <=> Pyruvate. L-Serine <=> Pyruvate + Ammonia (R00220, EC 4.3.1.19). Catalysed by threonine dehydratase: Saro_1100.
- 3-Aminopropanal <=> beta-Alanine. 3-Aminopropanal + NAD+ + H2O <=> beta-Alanine + NADH + H+ (R00904, EC 1.2.1.3). Catalysed by aldehyde dehydrogenase (NAD+): Saro_1104, Saro_1197, Saro_2599, Saro_2801, Saro_2938, Saro_3700.
- 8-Amino-7-(carboxyamino)nonanoate <=> Dethiobiotin. 8-Amino-7-(carboxyamino)nonanoate + ATP <=> Dethiobiotin + ADP + Orthophosphate (R12934, EC 6.3.3.3). Catalysed by dethiobiotin synthetase: Saro_0717.
- 1D-myo-Inositol 3-phosphate <=> myo-Inositol. 1D-myo-Inositol 3-phosphate + H2O <=> myo-Inositol + Orthophosphate (R01187, EC 3.1.3.25). Catalysed by myo-inositol-1(or 4)-monophosphatase: Saro_1957, Saro_3171.
- N4-Acetylaminobutanal <=> 4-Acetamidobutanoate. N4-Acetylaminobutanal + NAD+ + H2O <=> 4-Acetamidobutanoate + NADH + H+ (R05050, EC 1.2.1.3). Catalysed by aldehyde dehydrogenase (NAD+): Saro_1104, Saro_1197, Saro_2599, Saro_2801, Saro_2938, Saro_3700.
- 1-Acyl-sn-glycerol 3-phosphate <=> Phosphatidate. Phosphatidate + CoA <=> 1-Acyl-sn-glycerol 3-phosphate + Acyl-CoA (R02241, EC 2.3.1.51). Catalysed by 1-acyl-sn-glycerol-3-phosphate acyltransferase: Saro_0698.
- 2,5-Dioxopentanoate <=> 2-Oxoglutarate. 2,5-Dioxopentanoate + NADP+ + H2O <=> 2-Oxoglutarate + NADPH + H+ (R00264, EC 1.2.1.3). Catalysed by aldehyde dehydrogenase (NAD+): Saro_1104, Saro_1197, Saro_2599, Saro_2801, Saro_2938, Saro_3700.
- (S)-1-Pyrroline-5-carboxylate <=> L-Proline. L-Proline + NAD+ <=> (S)-1-Pyrroline-5-carboxylate + NADH + H+ (R01248, EC 1.5.1.2). Catalysed by pyrroline-5-carboxylate reductase: Saro_1142.
- 3-(Methylthio)propanoyl-CoA <=> 3-(Methylthio)acryloyl-CoA. 3-(Methylthio)propanoyl-CoA + Acceptor <=> 3-(Methylthio)acryloyl-CoA + Reduced acceptor (R11130, EC 1.3.99.41). Catalysed by 3-(methylsulfanyl)propanoyl-CoA dehydrogenase: Saro_0127, Saro_2105.
- Canthaxanthin <=> Phoenicoxanthin. Canthaxanthin + 2 Reduced ferredoxin + H+ + Oxygen <=> Phoenicoxanthin + 2 Oxidized ferredoxin + H2O (R07568, EC 1.14.15.24). Catalysed by beta-carotene 3-hydroxylase: Saro_1168.
- Phoenicoxanthin <=> Astaxanthin. Phoenicoxanthin + 2 Reduced ferredoxin + H+ + Oxygen <=> Astaxanthin + 2 Oxidized ferredoxin + H2O (R07572, EC 1.14.15.24). Catalysed by beta-carotene 3-hydroxylase: Saro_1168.
- Prephenate <=> 3-(4-Hydroxyphenyl)pyruvate. Prephenate + NAD+ <=> 3-(4-Hydroxyphenyl)pyruvate + CO2 + NADH + H+ (R01728, EC 1.3.1.12). Catalysed by cyclohexadieny/prephenate dehydrogenase: Saro_0696.
- L-Arogenate <=> L-Phenylalanine. L-Arogenate <=> L-Phenylalanine + H2O + CO2 (R00691, EC 4.2.1.51). Catalysed by prephenate dehydratase: Saro_0467.
- 6-Dehydro-D-glucose <=> D-Glucose. D-Glucose + NADP+ <=> 6-Dehydro-D-glucose + NADPH + H+ (R12997, EC 1.1.1.432). Catalysed by 6-dehydroglucose reductase: Saro_2444.
- L-Ornithine <=> Putrescine. L-Ornithine <=> Putrescine + CO2 (R00670, EC 4.1.1.17). Catalysed by ornithine decarboxylase: Saro_1794.
- D-Arginine <=> 5-Guanidino-2-oxopentanoate. D-Arginine + Acceptor + H2O <=> 5-Guanidino-2-oxopentanoate + Ammonia + Reduced acceptor (R11018, EC 1.4.99.6). Catalysed by D-arginine dehydrogenase: Saro_1083.
- Hexadecanoic acid <=> Palmitoyl-CoA. ATP + Hexadecanoic acid + CoA <=> AMP + Palmitoyl-CoA + Diphosphate (R01280, EC 6.2.1.3). Catalysed by long-chain-fatty-acid---CoA ligase: Saro_0191.
- Ubiquinone + NADH + H+ => Ubiquinol + NAD+. Ubiquinone + NADH + H+ + 4 H+ <=> Ubiquinol + NAD+ + 4 H+ (R11945, EC 7.1.1.2). Catalysed by NADH-quinone oxidoreductase subunit A: Saro_2303; NADH-quinone oxidoreductase subunit B: Saro_2302; NADH-quinone oxidoreductase subunit C: Saro_2301; NADH-quinone oxidoreductase subunit D: Saro_2300; NADH-quinone oxidoreductase subunit E: Saro_2296; NADH-quinone oxidoreductase subunit F: Saro_2295; NADH-quinone oxidoreductase subunit G: Saro_2294; NADH-quinone oxidoreductase subunit H: Saro_2293; NADH-quinone oxidoreductase subunit I: Saro_2292; NADH-quinone oxidoreductase subunit J: Saro_2291; NADH-quinone oxidoreductase subunit K: Saro_2290; NADH-quinone oxidoreductase subunit L: Saro_2289; NADH-quinone oxidoreductase subunit M: Saro_2288; NADH-quinone oxidoreductase subunit N: Saro_2287.
- D-Ribose 5-phosphate <=> 5-Phospho-alpha-D-ribose 1-diphosphate. ATP + D-Ribose 5-phosphate <=> AMP + 5-Phospho-alpha-D-ribose 1-diphosphate (R01049, EC 2.7.6.1). Catalysed by ribose-phosphate pyrophosphokinase: Saro_0971, Saro_3582.
- Anthranilate <=> Catechol. Anthranilate + Oxygen + NADH + H+ <=> Catechol + Ammonia + CO2 + NAD+ (R00823, EC 1.14.12.1). Catalysed by anthranilate 1,2-dioxygenase large subunit: Saro_3835, Saro_3868; anthranilate 1,2-dioxygenase small subunit: Saro_3860, Saro_3867; anthranilate 1,2-dioxygenase ferredoxin component: Saro_3462.
- Anthranilate <=> Catechol. Anthranilate + Oxygen + NADPH + H+ <=> Catechol + Ammonia + CO2 + NADP+ (R00825, EC 1.14.12.1). Catalysed by anthranilate 1,2-dioxygenase large subunit: Saro_3835, Saro_3868; anthranilate 1,2-dioxygenase small subunit: Saro_3860, Saro_3867; anthranilate 1,2-dioxygenase ferredoxin component: Saro_3462.

This pathway is Metabolic pathways - Novosphingobium aromaticivorans.
KEGG pathway nar01100
